Gut microbiome atlas model msp_0194: Tryptophan metabolism
Organism: [Clostridium] sp. 42 12 & CAG:75 (metagenomic species pangenome msp_0194)
3 reactions.
The model file names no subsystems; reactions are grouped by the subsystem or pathway that their identifiers have in BiGG, VMH, KEGG or MetaCyc, so a group may be only a fragment of its pathway.

1. L-Kynurenine,NADPH:oxygen oxidoreductase (3-hydroxylating) (rxn01438), EC 1.14.13.9
   NADPH + O2 + H+ + L-Kynurenine => H2O + NADP + 3-Hydroxy-L-kynurenine  (cytosol)

2. 3-Indoleacetonitrile aminohydrolase (rxn02219), EC 3.5.5.1
   2 H2O + 3-Indoleacetonitrile <=> NH3 + Indoleacetate  (cytosol)

3. Indole-3-acetamide amidohydrolase (rxn02222), EC 3.5.1.4
   H2O + Indole-3-acetamide => NH3 + Indoleacetate  (cytosol)